PRPP Biosynthesis (SMP0438185)

Organism: Roseomonas mucosa ATCC BAA-692
Category: Metabolite Pathway / Metabolic
Propagated by homology from SMP0000926

Description
The biosynthesis of phosphoribosyl pyrophosphate begins as a product of the pentose phosphate and D-ribose 5-phosphate interaction. When catalyzed with a phosphopentomutase, the product is a ribose 1-phosphate. Ribose 1-phosphate can interact spontaneously with ATP resulting in a release of hydrogen ion, ADP and a ribose 1,5-biphosphate. Ribose 1,5-biphosphate is then phosphorylated through a ribose 1,5-bisphosphokinase resulting in the release of ADP and phosphoribosyl pyrophosphate. Phosphoribosyl pyrophosphate will then participate in the purine nucleotides de novo biosynthesis pathway. Alternatively pentose phosphate and D-ribose 5-phosphate's interaction can be phosphorylated through an ATP driven ribose-phosphate diphosphokinase resulting in a release of a hydrogen ion, an AMP and a phosphoribosyl pyrophosphate which will again participate in the purine nucleotides de novo biosynthesis pathway.